Transport, extracellular in an organism or community that the file does not name
Subsystem of bin80.mdl (vicru93/Community-scale-metabolic-modelling-in-AD), a genome-scale metabolic model of an organism or community that the file does not name. It holds 5 reactions.
The model file names no subsystems; reactions are grouped by the subsystem or pathway that their identifiers have in BiGG, VMH, KEGG or MetaCyc, so a group may be only a fragment of its pathway.

- H+ [extracellular space] + Nitrite [extracellular space] -> H+ [cytosol] + Nitrite [cytosol]. nitrite transport in via proton symport, reversible, no gene assigned.
- Adenosine 3-5-bisphosphate [cytosol] -> Adenosine 3-5-bisphosphate [extracellular space]. Transport of adenosine 3',5'-bisphosphate, extracellular, no gene assigned.
- Nicotinamide [extracellular space] -> Nicotinamide [cytosol]. Nicotinamide transport, no gene assigned.
- S-Adenosyl-L-methionine [extracellular space] + H+ [extracellular space] -> S-Adenosyl-L-methionine [cytosol] + H+ [cytosol]. S-adenosylmethionine permease SAM3, no gene assigned.
- L-Aspartate [extracellular space] + H+ [extracellular space] -> L-Aspartate [cytosol] + H+ [cytosol]. Aspartate-H+ symport, no gene assigned.